Glycine, serine and threonine metabolism in Latilactobacillus curvatus
Subsystem of Lactobacillus curvatus strain RI-124 (Tjmoutinho/Lactobacillus), a genome-scale metabolic model of Latilactobacillus curvatus. It holds 10 reactions and 11 genes.
The model file names no subsystems; reactions are grouped by the subsystem or pathway that their identifiers have in BiGG, VMH, KEGG or MetaCyc, so a group may be only a fragment of its pathway.

1. ATP:(R)-glycerate 3-phosphotransferase, EC 2.7.1.31
   ATP + Glycerate ⇌ ADP + H+ + 3-Phosphoglycerate  (cytosol)
   Genes: 28038__SBML_DOTSBML_DOT__peg.1726

2. 3-Phospho-D-glycerate:NAD+ 2-oxidoreductase, EC 1.1.1.95
   NAD + 3-Phosphoglycerate ⇌ NADH + H+ + 3-Phosphonooxypyruvate  (cytosol)
   Genes: 28038__SBML_DOTSBML_DOT__peg.1574 or 28038__SBML_DOTSBML_DOT__peg.758

3. L-threonine ammonia-lyase (2-oxobutanoate-forming), EC 4.3.1.19
   L-Threonine → NH3 + 2-Oxobutyrate  (cytosol)
   Genes: 28038__SBML_DOTSBML_DOT__peg.1370

4. rxn12191, EC 1.1.1.-, 1.1.1.1
   NADP + Choline ⇌ NADPH + H+ + Betaine aldehyde  (cytosol)
   Genes: 28038__SBML_DOTSBML_DOT__peg.1549 or 28038__SBML_DOTSBML_DOT__peg.1751 or 28038__SBML_DOTSBML_DOT__peg.312

5. choline dehydrogenase, EC 1.1.1.1
   NAD + Choline ⇌ NADH + H+ + Betaine aldehyde  (cytosol)
   Genes: 28038__SBML_DOTSBML_DOT__peg.1549 or 28038__SBML_DOTSBML_DOT__peg.1751 or 28038__SBML_DOTSBML_DOT__peg.312

6. Trimethylaminoacetate:L-homosysteine S-methyltransferase, EC 2.1.1.5
   Homocysteine + BET → L-Methionine + Dimethylglycine  (cytosol)

7. S-Adenosyl-L-methionine:glycine N-methyltransferase, EC 2.1.1.156, 2.1.1.162, 2.1.1.20
   S-Adenosyl-homocysteine + H+ + Sarcosine → S-Adenosyl-L-methionine + Glycine  (cytosol)

8. 5,10-Methylenetetrahydrofolate:glycine hydroxymethyltransferase, EC 2.1.2.1
   H2O + Glycine + 5-10-Methylenetetrahydrofolate ⇌ L-Serine + Tetrahydrofolate  (cytosol)
   Genes: 28038__SBML_DOTSBML_DOT__peg.1297

9. L-serine ammonia-lyase, EC 4.2.1.13, 4.3.1.17, 4.3.1.19
   L-Serine → NH3 + Pyruvate  (cytosol)
   Genes: 28038__SBML_DOTSBML_DOT__peg.1542 and 28038__SBML_DOTSBML_DOT__peg.1543

10. S-aminomethyldihydrolipoylprotein:(6S)-tetrahydrofolate aminomethyltransferase (ammonia-forming), EC 2.1.2.10
   Tetrahydrofolate + S-Aminomethyldihydrolipoylprotein → NH3 + 5-10-Methylenetetrahydrofolate + Dihydrolipolprotein  (cytosol)
   Genes: 28038__SBML_DOTSBML_DOT__peg.1679